Path2Models BMID000000140238: Cysteine and methionine metabolism
Organism: Edwardsiella ictaluri (strain 93-146)
37 reactions and 38 genes.
The model assigns no subsystems; reactions are grouped by the KEGG pathway of their KEGG reaction, so a group may be only a fragment of its pathway. Arrows are two-way because the pipeline did not curate directions.

reaction | equation | compartment | EC | gene rule | PMID
MNXR861_i: ATP:L-aspartate 4-phosphotransferase | ATP + L-aspartate(1-) ⇌ 4-phosphonato-L-aspartic acid(2-) + ADP | intracellular | 2.7.2.4 | NT01EI_0208 or NT01EI_0659 or NT01EI_3806 or MetaCyc_GCMY_654_MONOMER or MetaCyc_GCMY_3780_MONOMER | -
MNXR832_i: L-Aspartate-4-semialdehyde:NADP+ oxidoreductase (phosphorylating) | H(+) + 4-phosphonato-L-aspartic acid(2-) + NADPH ⇌ L-aspartate 4-semialdehyde + NADP(+) + phosphate | intracellular | 1.2.1.11 | NT01EI_3720 or MetaCyc_GCMY_3695_MONOMER | -
MNXR3044_i: L-Homoserine:NAD+ oxidoreductase | H(+) + NADH(2-) + L-aspartate 4-semialdehyde ⇌ L-homoserine zwitterion + NAD(+) | intracellular | 1.1.1.3 | NT01EI_0659 or NT01EI_3806 | -
MNXR3045_i: L-homoserine:NADP+ oxidoreductase | H(+) + L-aspartate 4-semialdehyde + NADPH ⇌ L-homoserine zwitterion + NADP(+) | intracellular | 1.1.1.3 | NT01EI_0659 or NT01EI_3806 or MetaCyc_GCMY_654_MONOMER or MetaCyc_GCMY_3780_MONOMER | -
MNXR3051_i: Succinyl-CoA:L-homoserine O-succinyltransferase | CoA + O-succinyl-L-homoserinate(1-) ⇌ L-homoserine zwitterion + succinyl-CoA(5-) | intracellular | 2.3.1.46 | NT01EI_3543 | -
MNXR55735_i: Methylthioadenosine methylthioribohydrolase | adenine + 5-S-methyl-5-thio-alpha-D-ribofuranose ⇌ 5'-S-methyl-5'-thioadenosine + H2O | intracellular | 3.2.2.16, 3.2.2.9 | NT01EI_3101 or MetaCyc_GCMY_3074_MONOMER | -
MNXR3639_i: S-methyl-5'-thioadenosine:phosphate S-methyl-5-thio-alpha-D-ribosyl-transferase | adenine + S-methyl-5-thio-alpha-D-ribose 1-phosphate(2-) ⇌ 5'-S-methyl-5'-thioadenosine + phosphate | intracellular | 2.4.2.28 | MetaCyc_GCMY_3074_MONOMER | -
MNXR1361_i: L-cystathionine L-homocysteine-lyase (deaminating; pyruvate-forming) | H2O + L-cystathionine dizwitterion ⇌ homocysteine zwitterion + NH4(+) + pyruvate | intracellular | 4.4.1.8 | NT01EI_1053 or NT01EI_1586 or NT01EI_2145 or MetaCyc_GCMY_2124_MONOMER | -
MNXR3495_i: 5-Methyltetrahydrofolate:L-homocysteine S-methyltransferase | L-methionine zwitterion + (6S)-5,6,7,8-tetrahydrofolate ⇌ homocysteine zwitterion + 5-methyltetrahydrofolate(2-) | intracellular | 2.1.1.13, 2.1.1.14 | NT01EI_0206 or NT01EI_0132 or MetaCyc_GCMY_205_MONOMER | -
MNXR7613_i: 5-Methyltetrahydropteroyltri-L-glutamate:L-homocysteine S-methyltransferase | homocysteine zwitterion + 5-methyltetrahydropteroyltri-L-glutamate(4-) ⇌ tetrahydropteroyltri-L-glutamate(4-) + L-methionine zwitterion | intracellular | 2.1.1.14 | NT01EI_0132 or NT01EI_0206 or MetaCyc_GCMY_129_MONOMER | -
MNXR32571_i: R07396 | 4-methylthio-2-oxobutanoate + L-glutamate ⇌ 2-oxoglutarate + L-methionine zwitterion | intracellular | 2.6.1.2, 2.6.1.42, 2.6.1.5, 2.6.1.57, 2.6.1.6, 2.6.1.73 | NT01EI_3540 | -
MNXR31786_i: L-cysteate:2-oxoglutarate aminotransferase | 2-oxoglutarate + L-cysteate(1-) ⇌ 3-sulfonatopyruvate(2-) + L-glutamate | intracellular | 2.6.1.1 | NT01EI_1357 | -
MNXR54915_i: 3-sulfino-L-alanine:2-oxoglutarate aminotransferase | 2-oxoglutarate + 3-sulfino-L-alanine ⇌ 3-sulfinyl-pyruvate + L-glutamate | intracellular | 2.6.1.-, 2.6.1.1 | NT01EI_1357 | -
MNXR30967_i: L-Cysteine:2-oxoglutarate aminotransferase | 2-oxoglutarate + L-cysteine zwitterion ⇌ 3-mercaptopyruvate + L-glutamate | intracellular | 2.6.1.1, 2.6.1.3 | NT01EI_1357 | -
MNXR5885_i: 3-Mercaptopyruvate:cyanide sulfurtransferase | pyruvate + trioxidosulfanidosulfate(1-) ⇌ 3-mercaptopyruvate + HSO(3)(-) | intracellular | 2.8.1.2 | NT01EI_1838 or NT01EI_2684 | -
MNXR1357_i: L-cysteine:2-oxoglutarate aminotransferase | 2-oxoglutarate + L-cysteine zwitterion ⇌ 3-mercaptopyruvate + glutamate(1-) | intracellular | 2.6.1.1 | NT01EI_1357 | -
MNXR14935_i: O-acetyl-L-homoserine acetate-lyase (L-homocysteine forming) | H(+) + thioredoxin + trioxidosulfanidosulfate(1-) + O-acetyl-L-homoserine zwitterion ⇌ homocysteine zwitterion + thioredoxin disulfide + acetate + HSO(3)(-) | intracellular | 2.5.1.49 | NT01EI_3805 | -
MNXR30965_i: O3-acetyl-L-serine:hydrogen-sulfide 2-amino-2-carboxyethyltransferase | acetate + L-cysteine zwitterion ⇌ O-acetyl-L-serine zwitterion + hydrogen sulfide | intracellular | 2.5.1.47, 2.5.1.49, 2.5.1.65, 4.2.99.8 | NT01EI_1246 or NT01EI_1899 or MetaCyc_GCMY_1231_MONOMER or MetaCyc_GCMY_1878_MONOMER | -
MNXR4808_i: acetyl-CoA:L-serine O-acetyltransferase | CoA + O-acetyl-L-serine zwitterion ⇌ acetyl-CoA(4-) + L-serine | intracellular | 2.3.1.30 | NT01EI_3814 or MetaCyc_GCMY_3788_MONOMER | -
MNXR4815_i: L-Serine hydro-lyase | 2-aminoacrylic acid + H2O ⇌ L-serine | intracellular | 4.3.1.17 | NT01EI_1857 or NT01EI_2542 | -
MNXR1363_i: L-serine hydro-lyase (adding homocysteine; L-cystathionine-forming) | H2O + L-cystathionine dizwitterion ⇌ homocysteine zwitterion + L-serine | intracellular | 4.2.1.22 | MetaCyc_GCMY_1231_MONOMER or MetaCyc_GCMY_1878_MONOMER | -
MNXR4623_i: S-(5-deoxy-D-ribos-5-yl)-L-homocysteine homocysteine-lyase [(4S)-4,5-dihydroxypentan-2,3-dione-forming] | homocysteine zwitterion + (S)-4,5-dihydroxypentane-2,3-dione ⇌ S-(5-deoxy-D-ribos-5-yl)-L-homocysteine zwitterion | intracellular | 4.4.1.21 | NT01EI_3227 or MetaCyc_GCMY_3202_MONOMER | -
MNXR579_i: S-Adenosyl-L-homocysteine homocysteinylribohydrolase | adenine + S-(5-deoxy-D-ribos-5-yl)-L-homocysteine zwitterion ⇌ S-adenosyl-L-homocysteine + H2O | intracellular | 3.2.2.9 | NT01EI_3101 or MetaCyc_GCMY_3074_MONOMER | -
MNXR59724_i: S-Adenosyl-L-methionine:DNA (cytosine-5-)-methyltransferase | H(+) + a DNA 5-methylcytosine + S-adenosyl-L-homocysteine ⇌ DNA-Cytosines + S-adenosyl-L-methionine | intracellular | 2.1.1.37 | NT01EI_1483 or MetaCyc_GCMY_1466_MONOMER | -
MNXR3487_i: ATP:L-methionine S-adenosyltransferase | H2O + ATP + L-methionine zwitterion ⇌ diphosphate(3-) + S-adenosyl-L-methionine + phosphate | intracellular | 2.5.1.6 | NT01EI_3376 or MetaCyc_GCMY_3347_MONOMER | -
MNXR2929_i: S-Adenosyl-L-methionine:L-homocysteine S-methyltransferase | H(+) + S-adenosyl-L-homocysteine + L-methionine zwitterion ⇌ homocysteine zwitterion + S-adenosyl-L-methionine | intracellular | 2.1.1.-, 2.1.1.10 | NT01EI_0132 or NT01EI_0206 or MetaCyc_GCMY_129_MONOMER | -
MNXR32404_i: O4-succinyl-L-homoserine:hydrogen sulfide S-(3-amino-3-carboxypropyl)transferase | O-succinyl-L-homoserinate(1-) + hydrogen sulfide ⇌ homocysteine zwitterion + succinate(2-) | intracellular | 2.5.1.-, 2.5.1.48, 4.2.99.9 | NT01EI_3805 | -
MNXR949_i: Trimethylaminoacetate:L-homosysteine S-methyltransferase | homocysteine zwitterion + betaine ⇌ N,N-dimethylglycine zwitterion + L-methionine zwitterion | intracellular | 2.1.1.5 | NT01EI_0132 or NT01EI_0206 | -
MNXR10201_i: L-Methionine:oxygen oxidoreductase (deaminating) | H2O + dioxygen + L-methionine zwitterion ⇌ NH4(+) + hydrogen peroxide + 4-methylthio-2-oxobutanoate | intracellular | 1.4.3.2 | NT01EI_3540 | -
MNXR1351_i: L-Cystine L-Cysteine-lyase (deaminating) | H2O + L-cystine zwitterion ⇌ NH4(+) + pyruvate + 3-disulfanyl-L-alanine zwitterion | intracellular | 4.4.1.1, 4.4.1.8 | NT01EI_1053 or NT01EI_1586 or NT01EI_2145 | -
MNXR32753_i: L-Cysteine hydrogen-sulfide-lyase (deaminating; pyruvate-forming) | H2O + L-cysteine zwitterion ⇌ H(+) + NH4(+) + pyruvate + hydrogen sulfide | intracellular | 4.1.99.1, 4.4.1.1, 4.4.1.8 | NT01EI_1053 or NT01EI_1586 or NT01EI_2145 | -
MNXR30666_i: O-acetyl-L-homoserine:hydrogen sulfide S-(3-amino-3-carboxypropyl)transferase | O-acetyl-L-homoserine zwitterion + hydrogen sulfide ⇌ homocysteine zwitterion + acetate | intracellular | 2.5.1.49, 4.2.99.10, 4.2.99.8 | NT01EI_3805 | -
MNXR3488_i: O-Acetyl-L-homoserine succinate-lyase (adding cysteine) | H(+) + acetate + L-cystathionine dizwitterion ⇌ L-cysteine zwitterion + O-acetyl-L-homoserine zwitterion | intracellular | 2.5.1.48, 2.5.1.49, 4.2.99.9 | NT01EI_3805 or MetaCyc_GCMY_3779_MONOMER | -
MNXR4843_i: O-Succinyl-L-homoserine succinate-lyase (adding cysteine) | H(+) + succinate(2-) + L-cystathionine dizwitterion ⇌ L-cysteine zwitterion + O-succinyl-L-homoserinate(1-) | intracellular | 2.5.1.48, 4.2.99.9 | NT01EI_3805 or MetaCyc_GCMY_3779_MONOMER | -
MNXR1358_i: L-cystathionine cysteine-lyase (deaminating; 2-oxobutanoate-forming) | H2O + L-cystathionine dizwitterion ⇌ NH4(+) + 2-oxobutanoate + L-cysteine zwitterion | intracellular | 4.4.1.1 | MetaCyc_GCMY_1231_MONOMER | -
MNXR4845_i: O-Succinyl-L-homoserine succinate-lyase (deaminating; 2-oxobutanoate-forming) | H(+) + H2O + O-succinyl-L-homoserinate(1-) ⇌ 2 H(+) + NH4(+) + 2-oxobutanoate + succinate(2-) | intracellular | 2.5.1.48, 4.2.99.9 | NT01EI_3805 or MetaCyc_GCMY_3779_MONOMER | -
MNXR1354_i: O3-Acetyl-L-serine acetate-lyase (adding hydrogen sulfide) | H(+) + S-sulfo-L-cysteine + acetate ⇌ trioxidosulfanidosulfate(1-) + O-acetyl-L-serine zwitterion | intracellular | 2.5.1.47, 2.5.1.48 | MetaCyc_GCMY_1231_MONOMER or MetaCyc_GCMY_1878_MONOMER | -